Path2Models BMID000000140682: genome-scale metabolic model of Zygosaccharomyces rouxii (strain ATCC 2623 / CBS 732 / NBRC 1130 / NCYC 568 / NRRL Y-229)
Generated automatically from KEGG and MetaCyc with the SuBliMinaL Toolbox for the Path2Models project (PMID 24180668). The file also holds 1022 placeholder transport steps without genes, one for each metabolite, which are not listed.

The model has 1062 reactions, 1986 metabolites and 657 genes. Metabolites by compartment: intracellular 977, extracellular 976, biomass 33.
The model assigns no subsystems; reactions are grouped by the KEGG pathway of their KEGG reaction, so a group may be only a fragment of its pathway. Arrows are two-way because the pipeline did not curate directions.

Subsystems (reactions, genes):
- Purine metabolism: 78, 92
- Pyrimidine metabolism: 65, 71
- Fatty acid biosynthesis: 45, 13
- Arginine and proline metabolism: 45, 31
- Glycerophospholipid metabolism: 42, 29
- Glycolysis / Gluconeogenesis: 41, 44
- Cysteine and methionine metabolism: 40, 26
- Pyruvate metabolism: 36, 42
- Glycine, serine and threonine metabolism: 32, 28
- Alanine, aspartate and glutamate metabolism: 29, 24
- Amino sugar and nucleotide sugar metabolism: 28, 25
- Phenylalanine, tyrosine and tryptophan biosynthesis: 27, 18
- Citrate cycle (TCA cycle): 26, 31
- Tryptophan metabolism: 26, 18
- N-Glycan biosynthesis: 25, 29
- One carbon pool by folate: 24, 15
- Aminoacyl-tRNA biosynthesis: 24, 37
- Methane metabolism: 23, 38
- Steroid biosynthesis: 23, 16
- Glutathione metabolism: 22, 23
- Reactions with no subsystem: 22, 35
- Valine, leucine and isoleucine biosynthesis: 22, 10
- Carbon fixation pathways in prokaryotes: 21, 40
- Starch and sucrose metabolism: 20, 21
- Pantothenate and CoA biosynthesis: 20, 16
- Pentose phosphate pathway: 19, 22
- Tyrosine metabolism: 19, 15
- Folate biosynthesis: 19, 7
- Fatty acid degradation: 18, 14
- Porphyrin and chlorophyll metabolism: 18, 16
- Carbon fixation in photosynthetic organisms: 17, 19
- Glyoxylate and dicarboxylate metabolism: 17, 28
- Fatty acid elongation: 17, 11
- Terpenoid backbone biosynthesis: 17, 17
- Ubiquinone and other terpenoid-quinone biosynthesis: 17, 11
- Valine, leucine and isoleucine degradation: 16, 16
- Lysine degradation: 15, 13
- Fructose and mannose metabolism: 14, 14
- Inositol phosphate metabolism: 14, 12
- Galactose metabolism: 14, 11
- Glycerolipid metabolism: 14, 17
- Lysine biosynthesis: 14, 13
- Sphingolipid metabolism: 14, 10
- Vitamin B6 metabolism: 14, 8
- Nicotinate and nicotinamide metabolism: 14, 12
- Butanoate metabolism: 13, 18
- Biosynthesis of unsaturated fatty acids: 13, 10
- Histidine metabolism: 13, 11
- Various types of N-glycan biosynthesis: 13, 19
- beta-Alanine metabolism: 12, 11
- Sulfur metabolism: 11, 9
- Glycosylphosphatidylinositol(GPI)-anchor biosynthesis: 11, 18
- Ether lipid metabolism: 11, 7
- Riboflavin metabolism: 11, 10
- Propanoate metabolism: 10, 9
- Selenocompound metabolism: 9, 8
- Phenylalanine metabolism: 8, 8
- alpha-Linolenic acid metabolism: 8, 3
- Thiamine metabolism: 8, 4
- Nitrogen metabolism: 7, 6
- Biotin metabolism: 7, 6
- Lipoic acid metabolism: 6, 3
- Cyanoamino acid metabolism: 5, 7
- Taurine and hypotaurine metabolism: 5, 8
- Other types of O-glycan biosynthesis: 5, 9
- Arachidonic acid metabolism: 5, 6
- Chloroalkane and chloroalkene degradation: 5, 7
- Pentose and glucuronate interconversions: 4, 5
- Tropane, piperidine and pyridine alkaloid biosynthesis: 4, 6
- Streptomycin biosynthesis: 4, 7
- Steroid hormone biosynthesis: 4, 1
- Ascorbate and aldarate metabolism: 3, 3
- Isoquinoline alkaloid biosynthesis: 3, 6
- D-Glutamine and D-glutamate metabolism: 3, 4
- Glucosinolate biosynthesis: 3, 1
- Sesquiterpenoid and triterpenoid biosynthesis: 3, 2
- Synthesis and degradation of ketone bodies: 2, 2
- Novobiocin biosynthesis: 2, 7
- C5-Branched dibasic acid metabolism: 2, 3
- Styrene degradation: 2, 2
- Chlorocyclohexane and chlorobenzene degradation: 2, 1
- Retinol metabolism: 2, 5
- Geraniol degradation: 2, 1
- Benzoate degradation: 1, 1
- Atrazine degradation: 1, 1
- Tetracycline biosynthesis: 1, 1
- Aflatoxin biosynthesis: 1, 1
- Carotenoid biosynthesis: 1, 1
- Phosphonate and phosphinate metabolism: 1, 1
- Linoleic acid metabolism: 1, 1
- Zeatin biosynthesis: 1, 1
- Fluorobenzoate degradation: 1, 1
- Butirosin and neomycin biosynthesis: 1, 2
- Biosynthesis of ansamycins: 1, 1
- Limonene and pinene degradation: 1, 2

Biomass reaction BIOMASS_REACTION: glycine + L-tyrosine zwitterion + L-aspartate(1-) + L-lysinium(1+) + L-threonine zwitterion + L-isoleucine zwitterion + L-leucine zwitterion + L-valine zwitterion + L-argininium(1+) + L-asparagine zwitterion + glutamate(1-) + L-glutamine zwitterion + L-proline + L-histidine zwitterion + L-alanine zwitterion + L-serine + L-cysteine zwitterion + L-methionine zwitterion + L-phenylalanine + L-tryptophan zwitterion + AMP + GMP(3-) + CMP + UMP(2-) + dAMP + dGMP(2-) + dCMP(2-) + dTMP + glycogen + ATP => ADP + phosphate + biomass